Cell Envelope Biosynthesis in Synechocystis sp. PCC 6803
Subsystem of Synechocystis sp. PCC 6803 (krotlkpt/syn6803), a genome-scale metabolic model of Synechocystis sp. PCC 6803. It holds 49 reactions and 31 genes.
The model file names no subsystems; reactions are grouped by the subsystem or pathway that their identifiers have in BiGG, VMH, KEGG or MetaCyc, so a group may be only a fragment of its pathway.

reaction | equation | compartment | EC | gene rule | PMID
3HAD120: LI0024 | (R)-3-Hydroxydodecanoyl-[acp]_cyt <-> trans-Dodec-2-enoyl-[acp]_cyt + H2O_cyt | cytosol | 4.2.1.59 | sll1605 | -
3HAD160: LI0026 | (3R)-3-Hydroxypalmitoyl-[acyl-carrier protein]_cyt <-> H2O_cyt + trans-Hexadec-2-enoyl-[acp]_cyt | cytosol | 4.2.1.59 | sll1605 | -
3HAD180: LI0027 | 3-Hydroxyoctadecanoyl-[acp]_cyt <-> (2E)-Octadecenoyl-[acp]_cyt + H2O_cyt | cytosol | 4.2.1.59 | sll1605 | -
3HAD100: LI0023 | (3R)-3-Hydroxydecanoyl-[acyl-carrier protein]_cyt <-> H2O_cyt + trans-Dec-2-enoyl-[acp]_cyt | cytosol | 4.2.1.59 | sll1605 | -
3HAD80: LI0022 | (3R)-3-Hydroxyoctanoyl-[acyl-carrier protein]_cyt <-> H2O_cyt + trans-Oct-2-enoyl-[acp]_cyt | cytosol | 4.2.1.59 | sll1605 | -
3HAD140: LI0025 | (3R)-3-Hydroxytetradecanoyl-[acyl-carrier protein]_cyt <-> trans-Tetradec-2-enoyl-[acp]_cyt + H2O_cyt | cytosol | 4.2.1.59 | sll1605 | -
3HAD60: LI0021 | (R)-3-Hydroxyhexanoyl-[acp]_cyt <-> trans-Hex-2-enoyl-[acp]_cyt + H2O_cyt | cytosol | 4.2.1.59 | sll1605 | -
EAR60y: LI0029 | Hexanoyl-[acp]_cyt + NADP+_cyt <-> trans-Hex-2-enoyl-[acp]_cyt + H+_cyt + NADPH_cyt | cytosol | 1.3.1.10 | slr1051 | -
EAR180y: LI0035 | NADPH_cyt + H+_cyt + (2E)-Octadecenoyl-[acp]_cyt <-> Octadecanoyl-[acyl-carrier protein]_cyt + NADP+_cyt | cytosol | 1.3.1.10 | slr1051 | -
EAR120y: LI0032 | Dodecanoyl-[acyl-carrier protein]_cyt + NADP+_cyt <-> trans-Dodec-2-enoyl-[acp]_cyt + NADPH_cyt + H+_cyt | cytosol | 1.3.1.10 | slr1051 | -
3OAR80: LI0014 | (3R)-3-Hydroxyoctanoyl-[acyl-carrier protein]_cyt + NADP+_cyt <-> H+_cyt + 3-Oxooctanoyl-[acp]_cyt + NADPH_cyt | cytosol | 1.1.1.100 | sll5079 or slr0886 or sll0330 | -
EAR80y: LI0030 | Octanoyl-[acp]_cyt + NADP+_cyt <-> trans-Oct-2-enoyl-[acp]_cyt + H+_cyt + NADPH_cyt | cytosol | 1.3.1.10 | slr1051 | -
3OAR100: LI0015 | (3R)-3-Hydroxydecanoyl-[acyl-carrier protein]_cyt + NADP+_cyt <-> 3-Oxodecanoyl-[acp]_cyt + H+_cyt + NADPH_cyt | cytosol | 1.1.1.100 | sll5079 or slr0886 or sll0330 | -
TDPDRR: GS0023 | dTDP-4-dehydro-6-deoxy-L-mannose_cyt + NADPH_cyt + H+_cyt -> NADP+_cyt + dTDP-6-deoxy-L-mannose_cyt | cytosol | 5.1.3.13 | sll1395 or (slr0985 and sll1395) | -
3OAR60: LI0013 | (R)-3-Hydroxyhexanoyl-[acp]_cyt + NADP+_cyt <-> 3-Oxohexanoyl-[acp]_cyt + NADPH_cyt + H+_cyt | cytosol | 1.1.1.100 | sll5079 or slr0886 or sll0330 | -
EAR100y: LI0031 | NADP+_cyt + Decanoyl-[acp]_cyt <-> NADPH_cyt + trans-Dec-2-enoyl-[acp]_cyt + H+_cyt | cytosol | 1.3.1.10 | slr1051 | -
UAPGR: PG0006 | UDP-N-acetylmuramate_cyt + NADP+_cyt <-> H+_cyt + UDP-N-acetyl-3-(1-carboxyvinyl)-D-glucosamine_cyt + NADPH_cyt | cytosol | 1.3.1.98 | slr1424 | -
3OAR120: LI0016 | (R)-3-Hydroxydodecanoyl-[acp]_cyt + NADP+_cyt <-> H+_cyt + 3-Oxododecanoyl-[acp]_cyt + NADPH_cyt | cytosol | 1.1.1.100 | sll5079 or slr0886 or sll0330 | -
EAR160y: LI0034 | (9Z)-Hexadecanoyl-[acp]_cyt + NADP+_cyt <-> trans-Hexadec-2-enoyl-[acp]_cyt + NADPH_cyt + H+_cyt | cytosol | 1.3.1.10 | slr1051 | -
3OAR160: LI0018 | (3R)-3-Hydroxypalmitoyl-[acyl-carrier protein]_cyt + NADP+_cyt <-> NADPH_cyt + H+_cyt + 3-Oxohexadecanoyl-[acp]_cyt | cytosol | 1.1.1.100 | sll5079 or slr0886 or sll0330 | -
EAR40y: LI0028 | NADP+_cyt + Butyryl-[acp]_cyt <-> But-2-enoyl-[acyl-carrier protein]_cyt + NADPH_cyt + H+_cyt | cytosol | 1.3.1.10 | slr1051 | -
EAR140y: LI0033 | NADP+_cyt + Tetradecanoyl-[acp]_cyt <-> NADPH_cyt + trans-Tetradec-2-enoyl-[acp]_cyt + H+_cyt | cytosol | 1.3.1.10 | slr1051 | -
3OAR140: LI0017 | (3R)-3-Hydroxytetradecanoyl-[acyl-carrier protein]_cyt + NADP+_cyt <-> H+_cyt + 3-Oxotetradecanoyl-[acp]_cyt + NADPH_cyt | cytosol | 1.1.1.100 | sll5079 or slr0886 or sll0330 | -
G1PACT: PG0003 | alpha-D-Glucosamine 1-phosphate_cyt + Acetyl-CoA_cyt -> CoA_cyt + N-Acetyl-alpha-D-glucosamine 1-phosphate_cyt | cytosol | 2.3.1.157 | sll0899 | -
PGAMT: PG0002 | alpha-D-Glucosamine 1-phosphate_cyt <-> D-Glucosamine 6-phosphate_cyt | cytosol | 5.4.2.10 | sll1758 | -
GF6PTA: PG0001 | L-Glutamine_cyt + D-Fructose 6-phosphate_cyt <-> L-Glutamate_cyt + D-Glucosamine 6-phosphate_cyt | cytosol | 2.6.1.16 | sll0220 | -
GLUR: PG0010 | L-Glutamate_cyt <-> D-Glutamate_cyt | cytosol | 5.1.1.3 | slr1746 | -
UAMAGS: PG0008 | UDP-N-acetylmuramoyl-L-alanine_cyt + ATP_cyt + D-Glutamate_cyt -> UDP-N-acetylmuramoyl-L-alanyl-D-glutamate_cyt + ADP_cyt + Orthophosphate_cyt | cytosol | 6.3.2.9 | sll2010 | -
UAAGDS: PG0009 | ATP_cyt + UDP-N-acetylmuramoyl-L-alanyl-D-glutamate_cyt + meso-2,6-Diaminoheptanedioate_cyt -> Orthophosphate_cyt + ADP_cyt + UDP-N-acetylmuramoyl-L-alanyl-D-gamma-glutamyl-meso-2,6-diaminopimelate_cyt | cytosol | 6.3.2.13 | slr0528 | -
UGMDDS: PG0013 | ATP_cyt + UDP-N-acetylmuramoyl-L-alanyl-D-gamma-glutamyl-meso-2,6-diaminopimelate_cyt + D-Alanyl-D-alanine_cyt -> ADP_cyt + Orthophosphate_cyt + UDP-N-acetylmuramoyl-L-alanyl-D-glutamyl-6-carboxy-L-lysyl-D-alanyl-D-alanine_cyt | cytosol | 6.3.2.10 | slr1351 | -
PAPPT3: PG0014 | di-trans,poly-cis-Undecaprenyl phosphate_cym [cytoplasmic membrane] + UDP-N-acetylmuramoyl-L-alanyl-D-glutamyl-6-carboxy-L-lysyl-D-alanyl-D-alanine_cyt [cytosol] -> UMP_cyt [cytosol] + Undecaprenyl-diphospho-N-acetylmuramoyl-L-alanyl-D-glutamyl-meso-2,6-diaminopimeloyl-D-alanyl-D-alanine_cym [cytoplasmic membrane] | several | 2.7.8.13 | sll0657 | -
UAGPT3: PG0015 | UDP-N-acetyl-D-glucosamine_cyt [cytosol] + Undecaprenyl-diphospho-N-acetylmuramoyl-L-alanyl-D-glutamyl-meso-2,6-diaminopimeloyl-D-alanyl-D-alanine_cym [cytoplasmic membrane] -> Undecaprenyl-diphospho-N-acetylmuramoyl-(N-acetylglucosamine)-L-alanyl-D-glutamyl-meso-2,6-diaminopimeloyl-D-alanyl-D-alanine_cym [cytoplasmic membrane] + UDP_cyt [cytosol] | several | 2.4.1.227 | slr1656 | -
3OAS120: LI0008 | Decanoyl-[acp]_cyt + Malonyl-[acyl-carrier protein]_cyt -> CO2_cyt + 3-Oxododecanoyl-[acp]_cyt + Acyl-carrier protein_cyt | cytosol | 2.3.1.179 | sll1069 or slr1332 | -
UAG2E: PG0024 | UDP-N-acetyl-D-glucosamine_cyt <-> UDP-N-acetyl-D-mannosamine_cyt | cytosol | 5.1.3.14 | slr0624 | -
UAMAS: PG0007 | UDP-N-acetylmuramate_cyt + L-Alanine_cyt + ATP_cyt -> UDP-N-acetylmuramoyl-L-alanine_cyt + Orthophosphate_cyt + ADP_cyt | cytosol | 6.3.2.8 | slr1423 | -
UAGCVT: PG0005 | UDP-N-acetyl-D-glucosamine_cyt + Phosphoenolpyruvate_cyt -> Orthophosphate_cyt + UDP-N-acetyl-3-(1-carboxyvinyl)-D-glucosamine_cyt | cytosol | 2.5.1.7 | slr0017 | -
G1PTT: GS0018 | dTTP_cyt + D-Glucose 1-phosphate_cyt -> dTDP-glucose_cyt + Diphosphate_cyt | cytosol | 2.7.7.24 | sll0207 | -
TDPGDH: GS0021 | dTDP-glucose_cyt -> 4,6-Dideoxy-4-oxo-dTDP-D-glucose_cyt + H2O_cyt | cytosol | 4.2.1.46 | slr0836 or slr0809 | -
TDPDRE: GS0022 | 4,6-Dideoxy-4-oxo-dTDP-D-glucose_cyt -> dTDP-4-dehydro-6-deoxy-L-mannose_cyt | cytosol | 5.1.3.13 | (slr1933 and sll1395) or (slr0985 and sll1395) | -
GALUi: GS0024 | UTP_cyt + D-Glucose 1-phosphate_cyt <-> UDP-glucose_cyt + Diphosphate_cyt | cytosol | 2.7.7.9 | slr0985 and sll1395 | -
GMAND: GS0034 | GDP-mannose_cyt -> GDP-4-dehydro-6-deoxy-D-mannose_cyt + H2O_cyt | cytosol | 4.2.1.47 | sll1212 or slr1072 | -
ALAALAr: PG0012 | 2 D-Alanine_cyt + ATP_cyt -> Orthophosphate_cyt + ADP_cyt + D-Alanyl-D-alanine_cyt | cytosol | 6.3.2.4 | slr1874 | -
3OAS160: LI0010 | Tetradecanoyl-[acp]_cyt + Malonyl-[acyl-carrier protein]_cyt -> 3-Oxohexadecanoyl-[acp]_cyt + Acyl-carrier protein_cyt + CO2_cyt | cytosol | 2.3.1.179 | sll1069 or slr1332 | -
3OAS80: LI0006 | Hexanoyl-[acp]_cyt + Malonyl-[acyl-carrier protein]_cyt -> 3-Oxooctanoyl-[acp]_cyt + CO2_cyt + Acyl-carrier protein_cyt | cytosol | 2.3.1.179 | sll1069 or slr1332 | -
3OAS100: LI0007 | Malonyl-[acyl-carrier protein]_cyt + Octanoyl-[acp]_cyt -> Acyl-carrier protein_cyt + CO2_cyt + 3-Oxodecanoyl-[acp]_cyt | cytosol | 2.3.1.179 | sll1069 or slr1332 | -
3OAS140: LI0009 | Malonyl-[acyl-carrier protein]_cyt + Dodecanoyl-[acyl-carrier protein]_cyt -> Acyl-carrier protein_cyt + 3-Oxotetradecanoyl-[acp]_cyt + CO2_cyt | cytosol | 2.3.1.179 | sll1069 or slr1332 | -
G1PCTYT: GS0019 | CTP_cyt + D-Glucose 1-phosphate_cyt -> CDP-glucose_cyt + Diphosphate_cyt | cytosol | 2.7.7.33 | slr0983 | -
CDPGLC46DH: GS0037 | CDP-glucose_cyt -> H2O_cyt + CDP-4-dehydro-6-deoxy-D-glucose_cyt | cytosol | 4.2.1.45 | slr0984 | -
3OAS60: LI0005 | Malonyl-[acyl-carrier protein]_cyt + Butyryl-[acp]_cyt -> CO2_cyt + 3-Oxohexanoyl-[acp]_cyt + Acyl-carrier protein_cyt | cytosol | 2.3.1.179 | sll1069 or slr1332 | -